A KEGG organism pathway
Organism: Cyanobacterium aponinum (Prokaryotes > Bacteria > Cyanobacteriota > Cyanobacterium) (part 1 of 2)
Projected from a reference pathway through KEGG orthologs, so not all of it need apply to this organism.

Reaction sequence 1:
(1) L-Glutamate => L-Glutamyl-tRNA(Glu). tRNA(Glu) + L-Glutamate + ATP <=> L-Glutamyl-tRNA(Glu) + Diphosphate + AMP (R05578, EC 6.1.1.17). Catalysed by glutamyl-tRNA synthetase: Cyan10605_0301.
(2) L-Glutamyl-tRNA(Glu) => (S)-4-Amino-5-oxopentanoate. L-Glutamyl-tRNA(Glu) + NADPH + H+ <=> (S)-4-Amino-5-oxopentanoate + tRNA(Glu) + NADP+ (R04109, EC 1.2.1.70). Catalysed by glutamyl-tRNA reductase: Cyan10605_0883.
(3) (S)-4-Amino-5-oxopentanoate => 5-Aminolevulinate. 5-Aminolevulinate <=> (S)-4-Amino-5-oxopentanoate (R02272, EC 5.4.3.8). Catalysed by glutamate-1-semialdehyde 2,1-aminomutase: Cyan10605_0141.
(4) 5-Aminolevulinate => Porphobilinogen. 2 5-Aminolevulinate <=> Porphobilinogen + 2 H2O (R00036, EC 4.2.1.24). Catalysed by porphobilinogen synthase: Cyan10605_0252, Cyan10605_3339.
(5) Porphobilinogen => Hydroxymethylbilane. 4 Porphobilinogen + H2O <=> Hydroxymethylbilane + 4 Ammonia (R00084, EC 2.5.1.61). Catalysed by hydroxymethylbilane synthase: Cyan10605_0298.
(6) Hydroxymethylbilane => Uroporphyrinogen III. Hydroxymethylbilane <=> Uroporphyrinogen III + H2O (R03165, EC 4.2.1.75). Catalysed by uroporphyrinogen-III synthase: Cyan10605_0467.
(7) Uroporphyrinogen III => Coproporphyrinogen III. Uroporphyrinogen III <=> Coproporphyrinogen III + 4 CO2 (R03197, EC 4.1.1.37). Catalysed by uroporphyrinogen decarboxylase: Cyan10605_1971.
(8) Coproporphyrinogen III => Protoporphyrinogen IX. Coproporphyrinogen III + Oxygen <=> Protoporphyrinogen IX + 2 CO2 + 2 H2O (R03220, EC 1.3.3.3). Catalysed by coproporphyrinogen III oxidase: Cyan10605_1423, Cyan10605_2398.
(9) Protoporphyrinogen IX => Protoporphyrin. Protoporphyrinogen IX + 3 Acceptor <=> Protoporphyrin + 3 Reduced acceptor (R12605, EC 1.3.99.-). Catalysed by protoporphyrinogen IX oxidase: Cyan10605_0595.
(10) Protoporphyrin => Heme. Protoporphyrin + Fe2+ <=> Heme + 2 H+ (R00310, EC 4.98.1.1). Catalysed by protoporphyrin/coproporphyrin ferrochelatase: Cyan10605_0747, Cyan10605_1626.

Reaction sequence 2:
(1) UMP <=> UDP. ATP + UMP <=> ADP + UDP (R00158, EC 2.7.4.22). Catalysed by uridylate kinase: Cyan10605_3434.
(2) UDP <=> UTP. ATP + UDP <=> ADP + UTP (R00156, EC 2.7.4.6). Catalysed by nucleoside-diphosphate kinase: Cyan10605_2080.
(3) UTP => CTP. ATP + UTP + Ammonia <=> ADP + Orthophosphate + CTP (R00571, EC 6.3.4.2). Catalysed by CTP synthase: Cyan10605_0687. Alternatively: ATP + UTP + L-Glutamine + H2O <=> ADP + Orthophosphate + CTP + L-Glutamate (R00573, EC 6.3.4.2). Catalysed by CTP synthase: Cyan10605_0687.
(4) CTP <=> CDP. ATP + CDP <=> ADP + CTP (R00570, EC 2.7.4.6). Catalysed by nucleoside-diphosphate kinase: Cyan10605_2080.

Reaction sequence 3:
(1) L-Aspartate => Iminoaspartate. L-Aspartate + Oxygen <=> Iminoaspartate + Hydrogen peroxide (R00481, EC 1.4.3.16). Catalysed by L-aspartate oxidase: Cyan10605_3001.
(2) Iminoaspartate => Quinolinate. Quinolinate + 2 H2O + Orthophosphate <=> Iminoaspartate + Glycerone phosphate (R04292, EC 2.5.1.72). Catalysed by quinolinate synthase: Cyan10605_1543.
(3) Quinolinate => Nicotinate D-ribonucleotide. Nicotinate D-ribonucleotide + Diphosphate + CO2 <=> Quinolinate + 5-Phospho-alpha-D-ribose 1-diphosphate (R03348, EC 2.4.2.19). Catalysed by nicotinate-nucleotide pyrophosphorylase (carboxylating): Cyan10605_0400.
(4) Nicotinate D-ribonucleotide => Deamino-NAD+. ATP + Nicotinate D-ribonucleotide <=> Diphosphate + Deamino-NAD+ (R03005, EC 2.7.7.18). Catalysed by nicotinate-nucleotide adenylyltransferase: Cyan10605_1481.
(5) Deamino-NAD+ => NAD+. ATP + Deamino-NAD+ + L-Glutamine + H2O <=> AMP + Diphosphate + NAD+ + L-Glutamate (R00257, EC 6.3.5.1). Catalysed by NAD+ synthase (glutamine-hydrolysing): Cyan10605_0129.

Reaction sequence 4:
(1) Pantothenate => D-4'-Phosphopantothenate. ATP + Pantothenate <=> ADP + D-4'-Phosphopantothenate (R03018, EC 2.7.1.33). Catalysed by type III pantothenate kinase: Cyan10605_1750.
(2) D-4'-Phosphopantothenate => (R)-4'-Phosphopantothenoyl-L-cysteine. CTP + D-4'-Phosphopantothenate + L-Cysteine <=> CMP + Diphosphate + (R)-4'-Phosphopantothenoyl-L-cysteine (R04231, EC 6.3.2.5). Catalysed by phosphopantothenoylcysteine decarboxylase / phosphopantothenate---cysteine ligase: Cyan10605_2943.
(3) (R)-4'-Phosphopantothenoyl-L-cysteine => Pantetheine 4'-phosphate. (R)-4'-Phosphopantothenoyl-L-cysteine <=> Pantetheine 4'-phosphate + CO2 (R03269, EC 4.1.1.36). Catalysed by phosphopantothenoylcysteine decarboxylase / phosphopantothenate---cysteine ligase: Cyan10605_2943.
(4) Pantetheine 4'-phosphate => Dephospho-CoA. ATP + Pantetheine 4'-phosphate <=> Diphosphate + Dephospho-CoA (R03035, EC 2.7.7.3). Catalysed by pantetheine-phosphate adenylyltransferase: Cyan10605_0834.
(5) Dephospho-CoA => CoA. ATP + Dephospho-CoA <=> ADP + CoA (R00130, EC 2.7.1.24). Catalysed by dephospho-CoA kinase: Cyan10605_0299.

Reaction sequence 5:
(1) Pimeloyl-[acyl-carrier protein] => 8-Amino-7-oxononanoate. Pimeloyl-[acyl-carrier protein] + L-Alanine <=> 8-Amino-7-oxononanoate + Acyl-carrier protein + CO2 (R10124, EC 2.3.1.47). Catalysed by 8-amino-7-oxononanoate synthase: Cyan10605_2719.
(2) New starting compound: Pimeloyl-CoA => 8-Amino-7-oxononanoate. Pimeloyl-CoA + L-Alanine <=> 8-Amino-7-oxononanoate + CoA + CO2 (R03210, EC 2.3.1.47). Catalysed by 8-amino-7-oxononanoate synthase: Cyan10605_2719.
(3) 8-Amino-7-oxononanoate => 7,8-Diaminononanoate. S-Adenosyl-L-methionine + 8-Amino-7-oxononanoate <=> S-Adenosyl-4-methylthio-2-oxobutanoate + 7,8-Diaminononanoate (R03231, EC 2.6.1.62). Catalysed by adenosylmethionine---8-amino-7-oxononanoate aminotransferase: Cyan10605_2479.
(4) 7,8-Diaminononanoate => Dethiobiotin. ATP + 7,8-Diaminononanoate + CO2 <=> ADP + Orthophosphate + Dethiobiotin (R03182, EC 6.3.3.3). Catalysed by dethiobiotin synthetase: Cyan10605_0017.
(5) Dethiobiotin => Biotin. Dethiobiotin + Sulfur donor + 2 S-Adenosyl-L-methionine + 2 e- + 2 H+ <=> Biotin + 2 L-Methionine + 2 5'-Deoxyadenosine (R01078, EC 2.8.1.6). Catalysed by biotin synthase: Cyan10605_2710.

Reaction sequence 6:
(1) GTP => (8S)-3',8-Cyclo-7,8-dihydroguanosine 5'-triphosphate. GTP + S-Adenosyl-L-methionine + Reduced acceptor <=> (8S)-3',8-Cyclo-7,8-dihydroguanosine 5'-triphosphate + 5'-Deoxyadenosine + L-Methionine + Acceptor (R09394, EC 4.1.99.22). Catalysed by GTP 3',8-cyclase: Cyan10605_2069.
(2) (8S)-3',8-Cyclo-7,8-dihydroguanosine 5'-triphosphate => Precursor Z. (8S)-3',8-Cyclo-7,8-dihydroguanosine 5'-triphosphate + H2O <=> Precursor Z + Diphosphate (R11372, EC 4.6.1.17). Catalysed by cyclic pyranopterin monophosphate synthase: Cyan10605_0043.
(3) Precursor Z => Molybdopterin. Precursor Z + 2 Thiocarboxy-[sulfur-carrier protein] <=> Molybdopterin + 2 Sulfur-carrier protein (R09395, EC 2.8.1.12). Catalysed by molybdopterin synthase catalytic subunit: Cyan10605_1835.
(4) Molybdopterin => Adenylated molybdopterin. ATP + Molybdopterin <=> Diphosphate + Adenylated molybdopterin (R09726, EC 2.7.7.75). Catalysed by molybdopterin adenylyltransferase: Cyan10605_2474.
(5) Adenylated molybdopterin => Molybdoenzyme molybdenum cofactor. Adenylated molybdopterin + Molybdate <=> Molybdoenzyme molybdenum cofactor + AMP + H2O (R09735, EC 2.10.1.1). Catalysed by molybdopterin molybdotransferase: Cyan10605_2266.

Reaction sequence 7:
(1) IMP => N6-(1,2-Dicarboxyethyl)-AMP. GTP + IMP + L-Aspartate <=> GDP + Orthophosphate + N6-(1,2-Dicarboxyethyl)-AMP (R01135, EC 6.3.4.4). Catalysed by adenylosuccinate synthase: Cyan10605_3161.
(2) N6-(1,2-Dicarboxyethyl)-AMP => AMP. N6-(1,2-Dicarboxyethyl)-AMP <=> Fumarate + AMP (R01083, EC 4.3.2.2). Catalysed by adenylosuccinate lyase: Cyan10605_2068.
(3) AMP => ADP. ATP + AMP <=> 2 ADP (R00127, EC 2.7.4.3). Catalysed by adenylate kinase: Cyan10605_0506.
(4) ADP => ATP. ATP + NDP <=> ADP + Nucleoside triphosphate (R00331, EC 2.7.4.6). Catalysed by nucleoside-diphosphate kinase: Cyan10605_2080.

Reaction sequence 8:
(1) Octanoyl-[acp] => [Lipoyl-carrier protein E2]-N6-octanoyl-L-lysine. Octanoyl-[acp] + Lipoyl-carrier protein E2 <=> [Lipoyl-carrier protein E2]-N6-octanoyl-L-lysine + Acyl-carrier protein (R12427, EC 2.3.1.181). Catalysed by lipoyl(octanoyl) transferase: Cyan10605_2201.
(2) [Lipoyl-carrier protein E2]-N6-octanoyl-L-lysine => Enzyme N6-(dihydrolipoyl)lysine. [Lipoyl-carrier protein E2]-N6-octanoyl-L-lysine + [Fe-S] cluster scaffold protein carrying a [4Fe-4S]2+ cluster + 2 S-Adenosyl-L-methionine + 2 Reduced [2Fe-2S] ferredoxin + 8 H+ <=> Enzyme N6-(dihydrolipoyl)lysine + [Fe-S] cluster scaffold protein + 2 Hydrogen sulfide + 4 Fe2+ + 2 L-Methionine + 2 5'-Deoxyadenosine + 2 Oxidized [2Fe-2S] ferredoxin (R12423, EC 2.8.1.8). Catalysed by lipoyl synthase: Cyan10605_0399, Cyan10605_3152.
(3) From the substrate of step 1: Octanoyl-[acp] => [Glycine cleavage system H]-N6-octanoyl-L-lysine. Octanoyl-[acp] + Glycine cleavage system H <=> [Glycine cleavage system H]-N6-octanoyl-L-lysine + Acyl-carrier protein (R12428, EC 2.3.1.181). Catalysed by lipoyl(octanoyl) transferase: Cyan10605_2201.
(4) [Glycine cleavage system H]-N6-octanoyl-L-lysine => Dihydrolipoylprotein. [Glycine cleavage system H]-N6-octanoyl-L-lysine + [Fe-S] cluster scaffold protein carrying a [4Fe-4S]2+ cluster + 2 S-Adenosyl-L-methionine + 2 Reduced [2Fe-2S] ferredoxin + 8 H+ <=> Dihydrolipoylprotein + [Fe-S] cluster scaffold protein + 2 Hydrogen sulfide + 4 Fe2+ + 2 L-Methionine + 2 5'-Deoxyadenosine + 2 Oxidized [2Fe-2S] ferredoxin (R12424, EC 2.8.1.8). Catalysed by lipoyl synthase: Cyan10605_0399, Cyan10605_3152.

Reaction sequence 9 (genes listed for only part of it):
(1) Uroporphyrinogen III => Precorrin 2. 2 S-Adenosyl-L-methionine + Uroporphyrinogen III <=> 2 S-Adenosyl-L-homocysteine + Precorrin 2 (R03194, EC 2.1.1.107). Catalysed by uroporphyrin-III C-methyltransferase: Cyan10605_0466, Cyan10605_2473.
(2) Precorrin 2 => Sirohydrochlorin. Reaction R03947. No gene is listed for this step.
(3) Sirohydrochlorin => Cobalt-sirohydrochlorin. Sirohydrochlorin + Cobalt ion <=> Cobalt-sirohydrochlorin + 2 H+ (R05807, EC 4.99.1.3). Catalysed by sirohydrochlorin cobaltochelatase: Cyan10605_2278.
(4) Cobalt-sirohydrochlorin => Cobalt-factor III. Cobalt-sirohydrochlorin + S-Adenosyl-L-methionine <=> Cobalt-factor III + S-Adenosyl-L-homocysteine (R05808, EC 2.1.1.151). Catalysed by precorrin-2/cobalt-factor-2 C20-methyltransferase: Cyan10605_1280.
(5) Cobalt-factor III => Cobalt-precorrin 4. S-Adenosyl-L-methionine + Cobalt-factor III + Reduced acceptor <=> S-Adenosyl-L-homocysteine + Cobalt-precorrin 4 + Acceptor (R11580, EC 2.1.1.272). Catalysed by cobalt-precorrin 5A hydrolase / cobalt-factor III methyltransferase / precorrin-3B C17-methyltransferase: Cyan10605_0937.
(6) Cobalt-precorrin 4 => Cobalt-precorrin 5A. Cobalt-precorrin 4 + S-Adenosyl-L-methionine <=> Cobalt-precorrin 5A + S-Adenosyl-L-homocysteine (R05810, EC 2.1.1.271). Catalysed by precorrin-4/cobalt-precorrin-4 C11-methyltransferase: Cyan10605_0378.
(7) Cobalt-precorrin 5A => Cobalt-precorrin 5B. Cobalt-precorrin 5A + H2O <=> Cobalt-precorrin 5B + Acetaldehyde (R07772, EC 3.7.1.12). Catalysed by cobalt-precorrin 5A hydrolase / cobalt-factor III methyltransferase / precorrin-3B C17-methyltransferase: Cyan10605_0937.
(8) Cobalt-precorrin 5B => Cobalt-precorrin 6. Cobalt-precorrin 5B + S-Adenosyl-L-methionine <=> Cobalt-precorrin 6 + S-Adenosyl-L-homocysteine (R07773, EC 2.1.1.195). Catalysed by cobalt-precorrin-5B (C1)-methyltransferase: Cyan10605_2581.
(9) Cobalt-precorrin 6 => Cobalt-dihydro-precorrin 6. Cobalt-precorrin 6 + NADH + H+ <=> Cobalt-dihydro-precorrin 6 + NAD+ (R05812, EC 1.3.1.106). Catalysed by precorrin-6A/cobalt-precorrin-6A reductase: Cyan10605_2377.
(10) Cobalt-dihydro-precorrin 6 => Cobalt-precorrin 7. Cobalt-dihydro-precorrin 6 + S-Adenosyl-L-methionine <=> Cobalt-precorrin 7 + S-Adenosyl-L-homocysteine + CO2 (R07774, EC 2.1.1.196). Catalysed by precorrin-6B C5,15-methyltransferase / cobalt-precorrin-6B C5,C15-methyltransferase: Cyan10605_0394; cobalt-precorrin-6B (C15)-methyltransferase: Cyan10605_1888.
(11) Cobalt-precorrin 7 => Cobalt-precorrin 8. Cobalt-precorrin 7 + S-Adenosyl-L-methionine <=> Cobalt-precorrin 8 + S-Adenosyl-L-homocysteine (R07775, EC 2.1.1.289). Catalysed by precorrin-6B C5,15-methyltransferase / cobalt-precorrin-6B C5,C15-methyltransferase: Cyan10605_0394.
(12) Cobalt-precorrin 8 <=> Cobyrinate (R05814, EC 5.4.99.60). Catalysed by precorrin-8X/cobalt-precorrin-8 methylmutase: Cyan10605_0906, Cyan10605_3167.
(13) Cobyrinate => Cob(II)yrinate a,c diamide. Cobyrinate + 2 L-Glutamine + 2 ATP + 2 H2O <=> Cob(II)yrinate a,c diamide + 2 L-Glutamate + 2 ADP + 2 Orthophosphate (R05815, EC 6.3.5.11). Catalysed by cobyrinic acid a,c-diamide synthase: Cyan10605_0604.

Reaction sequence 10 (genes listed for only part of it):
(1) Chorismate <=> Isochorismate (R01717, EC 5.4.4.2). Catalysed by menaquinone-specific isochorismate synthase: Cyan10605_0457.
(2) Isochorismate => 2-Succinyl-5-enolpyruvyl-6-hydroxy-3-cyclohexene-1-carboxylate. Isochorismate + 2-Oxoglutarate <=> 2-Succinyl-5-enolpyruvyl-6-hydroxy-3-cyclohexene-1-carboxylate + CO2 (R08165, EC 2.2.1.9). Catalysed by 2-succinyl-5-enolpyruvyl-6-hydroxy-3-cyclohexene-1-carboxylate synthase: Cyan10605_1488.
(3) 2-Succinyl-5-enolpyruvyl-6-hydroxy-3-cyclohexene-1-carboxylate => (1R,6R)-6-Hydroxy-2-succinylcyclohexa-2,4-diene-1-carboxylate. Reaction R08166. No gene is listed for this step.
(4) (1R,6R)-6-Hydroxy-2-succinylcyclohexa-2,4-diene-1-carboxylate => 2-Succinylbenzoate. 2-Succinylbenzoate + H2O <=> (1R,6R)-6-Hydroxy-2-succinylcyclohexa-2,4-diene-1-carboxylate (R04031, EC 4.2.1.113). Catalysed by o-succinylbenzoate synthase: Cyan10605_0602.
(5) 2-Succinylbenzoate => 2-Succinylbenzoyl-CoA. ATP + 2-Succinylbenzoate + CoA <=> AMP + Diphosphate + 2-Succinylbenzoyl-CoA (R04030, EC 6.2.1.26). Catalysed by o-succinylbenzoate---CoA ligase: Cyan10605_0326.
(6) 2-Succinylbenzoyl-CoA => 1,4-Dihydroxy-2-naphthoyl-CoA. 2-Succinylbenzoyl-CoA <=> 1,4-Dihydroxy-2-naphthoyl-CoA + H2O (R07263, EC 4.1.3.36). Catalysed by naphthoate synthase: Cyan10605_1332.
(7) 1,4-Dihydroxy-2-naphthoyl-CoA => 1,4-Dihydroxy-2-naphthoate. 1,4-Dihydroxy-2-naphthoyl-CoA + H2O <=> 1,4-Dihydroxy-2-naphthoate + CoA (R07262, EC 3.1.2.28). Catalysed by 1,4-dihydroxy-2-naphthoyl-CoA hydrolase: Cyan10605_0450.
(8) 1,4-Dihydroxy-2-naphthoate => 2-Carboxy-1,4-naphthoquinone. Reaction R12254. No gene is listed for this step.
(9) 2-Carboxy-1,4-naphthoquinone + Phytyl diphosphate => 2-Phytyl-1,4-naphthoquinone. Phytyl diphosphate + 2-Carboxy-1,4-naphthoquinone <=> 2-Phytyl-1,4-naphthoquinone + Diphosphate + CO2 (R12255, EC 2.5.1.130). Catalysed by 2-carboxy-1,4-naphthoquinone phytyltransferase: Cyan10605_0455.
(10) 2-Phytyl-1,4-naphthoquinone => Demethylphylloquinol. 2-Phytyl-1,4-naphthoquinone + NADPH + H+ <=> Demethylphylloquinol + NADP+ (R11061, EC 1.6.5.12). Catalysed by demethylphylloquinone reductase: Cyan10605_3058.
(11) Demethylphylloquinol => Phylloquinol. Demethylphylloquinol + S-Adenosyl-L-methionine <=> Phylloquinol + S-Adenosyl-L-homocysteine (R04994, EC 2.1.1.329). Catalysed by demethylphylloquinol methyltransferase: Cyan10605_0543.

Reaction sequence 11 (genes listed for only part of it):
(1) Uroporphyrinogen III => Precorrin 2. Reaction R03194 (Cyan10605_0466, Cyan10605_2473), as in step 1 of reaction sequence 9.
(2) Precorrin 2 => Precorrin 3A. S-Adenosyl-L-methionine + Precorrin 2 <=> S-Adenosyl-L-homocysteine + Precorrin 3A + H+ (R03948, EC 2.1.1.130). Catalysed by precorrin-2/cobalt-factor-2 C20-methyltransferase: Cyan10605_1280.
(3) Precorrin 3A => Precorrin 3B. Reaction R05217. No gene is listed for this step.
(4) Precorrin 3B => Precorrin 4. S-Adenosyl-L-methionine + Precorrin 3B <=> S-Adenosyl-L-homocysteine + Precorrin 4 (R05180, EC 2.1.1.131). Catalysed by cobalt-precorrin 5A hydrolase / cobalt-factor III methyltransferase / precorrin-3B C17-methyltransferase: Cyan10605_0937.
(5) Precorrin 4 => Precorrin 5. S-Adenosyl-L-methionine + Precorrin 4 <=> S-Adenosyl-L-homocysteine + Precorrin 5 (R05181, EC 2.1.1.133). Catalysed by precorrin-4/cobalt-precorrin-4 C11-methyltransferase: Cyan10605_0378.
(6) Precorrin 5 => Precorrin 6X. Reaction R05219. No gene is listed for this step.
(7) Precorrin 6X => Precorrin 6Y. Precorrin 6Y + NADP+ <=> Precorrin 6X + NADPH + H+ (R05150, EC 1.3.1.54). Catalysed by precorrin-6A/cobalt-precorrin-6A reductase: Cyan10605_2377.
(8) Precorrin 6Y => Precorrin 8X. 2 S-Adenosyl-L-methionine + Precorrin 6Y <=> 2 S-Adenosyl-L-homocysteine + Precorrin 8X + CO2 (R05149, EC 2.1.1.132). Catalysed by precorrin-6B C5,15-methyltransferase / cobalt-precorrin-6B C5,C15-methyltransferase: Cyan10605_0394.
(9) Precorrin 8X <=> Hydrogenobyrinate (R05177, EC 5.4.99.61). Catalysed by precorrin-8X/cobalt-precorrin-8 methylmutase: Cyan10605_0906, Cyan10605_3167.
(10) Hydrogenobyrinate => Hydrogenobyrinate a,c diamide. Hydrogenobyrinate + 2 L-Glutamine + 2 ATP + 2 H2O <=> Hydrogenobyrinate a,c diamide + 2 Orthophosphate + 2 L-Glutamate + 2 ADP (R05224, EC 6.3.5.9). Catalysed by cobyrinic acid a,c-diamide synthase: Cyan10605_0604.
(11) Hydrogenobyrinate a,c diamide => Cob(II)yrinate a,c diamide. Hydrogenobyrinate a,c diamide + Cobalt ion + ATP + H2O <=> Cob(II)yrinate a,c diamide + Orthophosphate + ADP + H+ (R05227, EC 6.6.1.2). Catalysed by cobaltochelatase CobN: Cyan10605_0815, Cyan10605_2180.

Reaction sequence 12 (genes listed for only part of it):
(1) GTP => 2,5-Diamino-6-(5-phospho-D-ribosylamino)pyrimidin-4(3H)-one. GTP + 4 H2O <=> Formate + 2,5-Diamino-6-(5-phospho-D-ribosylamino)pyrimidin-4(3H)-one + 2 Orthophosphate (R00425, EC 3.5.4.25). Catalysed by 3,4-dihydroxy 2-butanone 4-phosphate synthase / GTP cyclohydrolase II: Cyan10605_0131.
(2) 2,5-Diamino-6-(5-phospho-D-ribosylamino)pyrimidin-4(3H)-one => 5-Amino-6-(5'-phosphoribosylamino)uracil. 2,5-Diamino-6-(5-phospho-D-ribosylamino)pyrimidin-4(3H)-one + H2O <=> 5-Amino-6-(5'-phosphoribosylamino)uracil + Ammonia (R03459, EC 3.5.4.26). Catalysed by diaminohydroxyphosphoribosylaminopyrimidine deaminase / 5-amino-6-(5-phosphoribosylamino)uracil reductase: Cyan10605_1788.
(3) 5-Amino-6-(5'-phosphoribosylamino)uracil => 5-Amino-6-(5'-phospho-D-ribitylamino)uracil. 5-Amino-6-(5'-phospho-D-ribitylamino)uracil + NADP+ <=> 5-Amino-6-(5'-phosphoribosylamino)uracil + NADPH + H+ (R03458, EC 1.1.1.193). Catalysed by diaminohydroxyphosphoribosylaminopyrimidine deaminase / 5-amino-6-(5-phosphoribosylamino)uracil reductase: Cyan10605_1788.
(4) 5-Amino-6-(5'-phospho-D-ribitylamino)uracil => 5-Amino-6-(1-D-ribitylamino)uracil. Reaction R07280. No gene is listed for this step.
(5) New starting compound: D-Ribulose 5-phosphate => L-3,4-Dihydroxybutan-2-one 4-phosphate. D-Ribulose 5-phosphate <=> L-3,4-Dihydroxybutan-2-one 4-phosphate + Formate (R07281, EC 4.1.99.12). Catalysed by 3,4-dihydroxy 2-butanone 4-phosphate synthase / GTP cyclohydrolase II: Cyan10605_0131.
(6) 5-Amino-6-(1-D-ribitylamino)uracil + L-3,4-Dihydroxybutan-2-one 4-phosphate => 6,7-Dimethyl-8-(D-ribityl)lumazine. 5-Amino-6-(1-D-ribitylamino)uracil + L-3,4-Dihydroxybutan-2-one 4-phosphate <=> 6,7-Dimethyl-8-(D-ribityl)lumazine + 2 H2O + Orthophosphate (R04457, EC 2.5.1.78). Catalysed by 6,7-dimethyl-8-ribityllumazine synthase: Cyan10605_1532.
(7) 6,7-Dimethyl-8-(D-ribityl)lumazine => Riboflavin. 2 6,7-Dimethyl-8-(D-ribityl)lumazine <=> Riboflavin + 5-Amino-6-(1-D-ribitylamino)uracil (R00066, EC 2.5.1.9). Catalysed by riboflavin synthase: Cyan10605_0213.
(8) Riboflavin => FMN. ATP + Riboflavin <=> ADP + FMN (R00549, EC 2.7.1.26). Catalysed by riboflavin kinase / FMN adenylyltransferase: Cyan10605_2093.
(9) FMN => FAD. ATP + FMN <=> Diphosphate + FAD (R00161, EC 2.7.7.2). Catalysed by riboflavin kinase / FMN adenylyltransferase: Cyan10605_2093.

Reaction sequence 13:
(1) Cob(II)yrinate a,c diamide => Adenosyl cobyrinate a,c diamide. 2 ATP + 2 Cob(II)yrinate a,c diamide + [Reduced NADPH---hemoprotein reductase] <=> 2 Triphosphate + 2 Adenosyl cobyrinate a,c diamide + [Oxidized NADPH---hemoprotein reductase] (R12184, EC 2.5.1.17). Catalysed by cob(I)alamin adenosyltransferase: Cyan10605_0610.

Name of this pathway: Biosynthesis of cofactors - Cyanobacterium aponinum
KEGG pathway can01240
Class: Pathway map
